One subsystem of AGORA 1.03 Acinetobacter pittii ANC 4052, a genome-scale metabolic model of Acinetobacter pittii ANC 4052: 36 reactions and 49 genes.

- (S)-3-Hydroxyisobutyryl-CoA + H2O → 3-hydroxy-2-methylpropanoate + CoA + H+ in the cytosol. 3-hydroxyisobutyryl-CoA hydrolase (EC 3.1.2.4), encoded by (g.31207.CDS.1695 or g.31207.CDS.2793) or (g.31207.CDS.1695 or g.31207.CDS.2793).
- 3-hydroxy-2-methylpropanoate + NAD+ → 2-methyl-3-oxopropanoate + H+ + NADH in the cytosol. 3 hydroxyisobutyrate dehydrogenase, encoded by (g.31207.CDS.1541 or g.31207.CDS.623) or (g.31207.CDS.2622 or g.31207.CDS.1595 or g.31207.CDS.2783 or g.31207.CDS.3253 or g.31207.CDS.31) or (g.31207.CDS.623 or g.31207.CDS.1541).
- 2-methyl-3-oxopropanoate + CoA + NAD+ → CO2 + NADH + Propanoyl-CoA in the cytosol. methylmalonate-semialdehyde dehydrogenase (EC 1.2.1.27), encoded by g.31207.CDS.1151 or g.31207.CDS.2529.
- (R)-2,3-Dihydroxy-3-methylbutanoate → 3-methyl-2-oxobutanoate + H2O in the cytosol. dihydroxy-acid dehydratase (2,3-dihydroxy-3-methylbutanoate) (EC 4.2.1.9), encoded by 1217689.3.peg.850.
- 3-Carboxy-3-hydroxy-4-methylpentanoate + CoA + H+ ⇌ 3-methyl-2-oxobutanoate + Acetyl-CoA + H2O in the cytosol. 3-methyl-2-oxobutanoate synthase, encoded by 1217689.3.peg.1350.
- 3-methyl-2-oxobutanoate + CoA + NAD+ → CO2 + isobutyryl-CoA(4-) + NADH in the cytosol. 2-oxoisovalerate dehydrogenase (acylating; 3-methyl-2-oxobutanoate) (EC 1.2.1.25), no gene assigned.
- 2 isobutyryl-CoA(4-) + O2 → 2 2-Methylprop-2-enoyl-CoA + 2 H2O in the cytosol. acyl-CoA dehydrogenase (Isobutiryl-CoA) (EC 1.3.99.2), encoded by g.31207.CDS.1372 or g.31207.CDS.2498 or g.31207.CDS.3336 or g.31207.CDS.2386 or g.31207.CDS.2355.
- FAD + isobutyryl-CoA(4-) ⇌ 2-Methylprop-2-enoyl-CoA + FADH2 in the cytosol. 2-Methylpropanoyl-coa[c]:(acceptor) 2,3-oxidoreductase, encoded by g.31207.CDS.2603.
- 2-Oxoglutarate + L-valine ⇌ 3-methyl-2-oxobutanoate + L-glutamate(1-) in the cytosol. Valine Transaminase (EC 2.6.1.42, 2.6.1.6), encoded by 1217689.3.peg.2735 or 1217689.3.peg.333.
- 2-Oxoglutarate + L-isoleucine ⇌ 3-methyl-2-oxopentanoate + L-glutamate(1-) in the cytosol. Isoleucine Transaminase (EC 2.6.1.42), encoded by 1217689.3.peg.2735 or 1217689.3.peg.333.
- 3-methyl-2-oxopentanoate + CoA + NAD+ → 2-methylbutanoyl-CoA(4-) + CO2 + NADH in the cytosol. 2-oxoisovalerate dehydrogenase (acylating; 3-methyl-2-oxopentanoate) (EC 1.2.1, 1.2.1.25), no gene assigned.
- 2-methylbutanoyl-CoA(4-) + FAD ⇌ 2-methylcrotonoyl-CoA(4-) + FADH2 in the cytosol. (S)-2-methylbutanoyl-coa[c]:acceptor 2,3-oxidoreductase, encoded by g.31207.CDS.2603.
- 2 2-methylbutanoyl-CoA(4-) + O2 → 2 2-methylcrotonoyl-CoA(4-) + 2 H2O in the cytosol. (S)-2-methylbutanoyl-CoA:oxygen 2,3-oxidoreductase (EC 1.3.99.2), encoded by (g.31207.CDS.1925 or g.31207.CDS.3644 or g.31207.CDS.574 or g.31207.CDS.680 or g.31207.CDS.2442 or g.31207.CDS.2850 or g.31207.CDS.4 or g.31207.CDS.3204 or g.31207.CDS.1792) or (g.31207.CDS.2386 or g.31207.CDS.2355 or g.31207.CDS.3336 or g.31207.CDS.2498 or g.31207.CDS.1372).
- 2-Oxoglutarate + L-leucine ⇌ 4-methyl-2-oxopentanoate + L-glutamate(1-) in the cytosol. Leucine Transaminase (EC 2.6.1.42, 2.6.1.6, 2.6.1.67), encoded by 1217689.3.peg.333 or 1217689.3.peg.2735.
- 4-methyl-2-oxopentanoate + CoA + NAD+ ⇌ CO2 + Isovaleryl-CoA + NADH in the cytosol. 2-oxoisovalerate dehydrogenase (acylating; 4-methyl-2-oxopentaoate) (EC 1.2.1, 1.2.1.25), no gene assigned.
- FAD + Isovaleryl-CoA ⇌ 3-methylbut-2-enoyl-CoA(4-) + FADH2 in the cytosol. 3-Methylbutanoyl-CoA:(acceptor) 2,3-oxidoreductase, encoded by g.31207.CDS.2159.
- 3-methylbut-2-enoyl-CoA(4-) + ATP + Bicarbonate ⇌ trans-3-methylglutaconyl-CoA(5-) + ADP + H+ + phosphate in the cytosol. Methylcrotonyl-CoA carboxylase, encoded by g.31207.CDS.2272 or (unknown gene and g.31207.CDS.2039).
- Hydroxymethylglutaryl-CoA ⇌ trans-3-methylglutaconyl-CoA(5-) + H2O in the cytosol. (S)-3-Hydroxy-3-methylglutaryl-CoA hydro-lyase, encoded by g.31207.CDS.2369 or g.31207.CDS.2369.
- 3-Carboxy-2-hydroxy-4-methylpentanoate + NAD+ ⇌ 3-Carboxy-4-methyl-2-oxopentanoate + H+ + NADH in the cytosol. 3-isopropylmalate dehydrogenase (EC 1.1.1.85), encoded by 1217689.3.peg.1295.
- 3-Carboxy-4-methyl-2-oxopentanoate + H+ → 4-methyl-2-oxopentanoate + CO2 in the cytosol. 2-Oxo-4-methyl-3-carboxypentanoate decarboxylation (EC 1.1.1.85), encoded by g.31207.CDS.1388.
- 3-Carboxy-2-hydroxy-4-methylpentanoate ⇌ 2-Isopropylmaleate + H2O in the cytosol. 3-isopropylmalate dehydratase (EC 4.2.1.33), encoded by 1217689.3.peg.1292 or 1217689.3.peg.1293.
- 2-Isopropylmaleate + H2O ⇌ 3-Carboxy-3-hydroxy-4-methylpentanoate in the cytosol. 2-isopropylmalate hydratase (EC 4.2.1.33), encoded by g.31207.CDS.1220 or g.31207.CDS.1368 or (g.31207.CDS.1220 and g.31207.CDS.1368).
- (R)-2,3-Dihydroxy-3-methylbutanoate + NADP+ ⇌ (S)-2-Acetolactate + H+ + NADPH in the cytosol. ketol-acid reductoisomerase (2,3-dihydroxy-3-methylbutanoate) (EC 1.1.1.383, 1.1.1.86), encoded by 1217689.3.peg.1419.
- (S)-2-Acetolactate + Thiamine diphosphate ⇌ Hydroxy ethyl Thiamin diphosphate + pyruvate in the cytosol. 2-Acetolactate pyruvate-lyase (carboxylating) (EC 2.2.1.6), encoded by 1217689.3.peg.1417 or 1217689.3.peg.1418.
- 2-Oxobutanoate + Hydroxy ethyl Thiamin diphosphate ⇌ (S)-2-Aceto-2-hydroxybutanoate + Thiamine diphosphate in the cytosol. (S)-2-Aceto-2-hydroxybutanoate pyruvate-lyase (carboxylating), encoded by 1217689.3.peg.1417 or 1217689.3.peg.1418.
- (S)-2-Aceto-2-hydroxybutanoate ⇌ (R)-3-Hydroxy-3-methyl-2-oxopentanoate in the cytosol. (S)-2-Aceto-2-hydroxybutanoate isomerase, encoded by g.31207.CDS.1038 or g.31207.CDS.1038.
- (R)-2,3-Dihydroxy-3-methylpentanoate + NADP+ ⇌ (R)-3-Hydroxy-3-methyl-2-oxopentanoate + H+ + NADPH in the cytosol. (R)-2,3-Dihydroxy-3-methylpentanoate:NADP+ oxidoreductase, encoded by g.31207.CDS.1038 or g.31207.CDS.1038.
- (S)-2-Aceto-2-hydroxybutanoate + H+ + NADPH ⇌ (R)-2,3-Dihydroxy-3-methylpentanoate + NADP+ in the cytosol. ketol-acid reductoisomerase (2-Acetolactate) (EC 1.1.1.86), encoded by 1217689.3.peg.1419.
- (R)-2,3-Dihydroxy-3-methylpentanoate → 3-methyl-2-oxopentanoate + H2O in the cytosol. Dihydroxy-acid dehydratase (2,3-dihydroxy-3-methylpentanoate) (EC 4.2.1.9), encoded by 1217689.3.peg.850.
- H+ + pyruvate + Thiamine diphosphate → CO2 + Hydroxy ethyl Thiamin diphosphate in the cytosol. pyruvatethiamin diphosphate acetaldehydetransferase, encoded by 1217689.3.peg.1417 or 1217689.3.peg.1418.
- S-Acetyldihydrolipoamide + Thiamine diphosphate → Hydroxy ethyl Thiamin diphosphate + lipoamide in the cytosol. Lipoamide synthase, encoded by g.31207.CDS.732.
- (S)-2-Acetolactate ⇌ 2-Oxo-3-hydroxyisovalerate in the cytosol. (S)-2-Acetolactate isomerase, encoded by g.31207.CDS.1038.
- (R)-2,3-Dihydroxy-3-methylbutanoate + NADP+ ⇌ 2-Oxo-3-hydroxyisovalerate + H+ + NADPH in the cytosol. ketol-acid reductoisomerase (2,3-dihydroxy-3-methylbutanoate), encoded by 1217689.3.peg.1419.
- 2-methylacetoacetyl-CoA(4-) + CoA → Acetyl-CoA + Propanoyl-CoA in the cytosol. 2-Methylacetyl-CoA thiolase (EC 2.3.1.16, 2.3.1.9), encoded by g.31207.CDS.98 or g.31207.CDS.2493 or g.31207.CDS.1408 or g.31207.CDS.3398.
- CoA + 3-oxopropanoate + NAD+ → Acetyl-CoA + CO2 + NADH in the cytosol. methylmalonate-semialdehyde dehydrogenase (malonic semialdehyde) (EC 1.2.1, 1.2.1.18, 1.2.1.27), encoded by g.31207.CDS.1151 or g.31207.CDS.2529.
- acetoacetate + Succinyl-CoA → Acetoacetyl-CoA + Succinate in the cytosol. 3-oxoacid CoA-transferase (Succinyl-CoA: acetoacetate) (EC 2.8.3.5), no gene assigned.

Subsystem: Valine, leucine, and isoleucine metabolism